A KEGG organism pathway
Organism: Flavisolibacter tropicus (Prokaryotes > Bacteria > Bacteroidota > Flavisolibacter) (part 7 of 7)
Genes are placed on KEGG's reference pathway by orthology. The organism may not use every step.

## Further reactions
D-Tagatose 6-phosphate <=> D-Tagatose 1,6-bisphosphate. D-Tagatose 6-phosphate + ATP <=> D-Tagatose 1,6-bisphosphate + ADP (R03236, EC 2.7.1.11). Catalysed by 6-phosphofructokinase 1: SY85_03300; 6-phosphofructokinase 2: SY85_12845.
D-Tagatose 6-phosphate <=> D-Tagatose 1,6-bisphosphate. CTP + D-Tagatose 6-phosphate <=> CDP + D-Tagatose 1,6-bisphosphate (R03237, EC 2.7.1.11). Catalysed by 6-phosphofructokinase 1: SY85_03300; 6-phosphofructokinase 2: SY85_12845.
D-Tagatose 6-phosphate <=> D-Tagatose 1,6-bisphosphate. UTP + D-Tagatose 6-phosphate <=> UDP + D-Tagatose 1,6-bisphosphate (R03238, EC 2.7.1.11). Catalysed by 6-phosphofructokinase 1: SY85_03300; 6-phosphofructokinase 2: SY85_12845.
D-Tagatose 6-phosphate <=> D-Tagatose 1,6-bisphosphate. ITP + D-Tagatose 6-phosphate <=> IDP + D-Tagatose 1,6-bisphosphate (R03239, EC 2.7.1.11). Catalysed by 6-phosphofructokinase 1: SY85_03300; 6-phosphofructokinase 2: SY85_12845.
myo-Inositol 4-phosphate <=> myo-Inositol. myo-Inositol 4-phosphate + H2O <=> myo-Inositol + Orthophosphate (R01186, EC 3.1.3.25). Catalysed by myo-inositol-1(or 4)-monophosphatase: SY85_16215.
4-Aminobutyraldehyde <=> 4-Aminobutanoate. 4-Aminobutyraldehyde + NADP+ + H2O <=> 4-Aminobutanoate + NADPH + H+ (R01986, EC 1.2.1.3). Catalysed by aldehyde dehydrogenase (NAD+): SY85_18635.
4-Aminobutyraldehyde <=> 4-Aminobutanoate. 4-Aminobutyraldehyde + NAD+ + H2O <=> 4-Aminobutanoate + NADH + H+ (R02549, EC 1.2.1.3). Catalysed by aldehyde dehydrogenase (NAD+): SY85_18635.
3,4-Dihydroxymandelaldehyde <=> 3,4-Dihydroxyphenylethyleneglycol. 3,4-Dihydroxyphenylethyleneglycol + NAD+ <=> 3,4-Dihydroxymandelaldehyde + NADH + H+ (R04880, EC 1.1.1.1). Catalysed by S-(hydroxymethyl)glutathione dehydrogenase / alcohol dehydrogenase: SY85_15740.
L-Glutamate 5-semialdehyde <=> L-Glutamate. L-Glutamate 5-semialdehyde + NAD+ + H2O <=> L-Glutamate + NADH + H+ (R00245, EC 1.2.1.88). Catalysed by 1-pyrroline-5-carboxylate dehydrogenase: SY85_01305.
3'-Phosphoadenylyl sulfate <=> Adenylyl sulfate. 3'-Phosphoadenylyl sulfate + H2O <=> Adenylyl sulfate + Orthophosphate (R00508, EC 3.1.3.7). Catalysed by bifunctional oligoribonuclease and PAP phosphatase NrnA: SY85_01385.
UDP-L-arabinose <=> UDP-L-arabinofuranose (R09009, EC 5.4.99.9). Catalysed by UDP-galactopyranose mutase: SY85_17260.
Lactose <=> alpha-D-Glucose + D-Galactose. Lactose + H2O <=> alpha-D-Glucose + D-Galactose (R01678, EC 3.2.1.23). Catalysed by beta-galactosidase: SY85_13635, SY85_17870.
sn-Glycerol 3-phosphate <=> Glycerone phosphate. sn-Glycerol 3-phosphate + NAD+ <=> Glycerone phosphate + NADH + H+ (R00842, EC 1.1.1.94). Catalysed by glycerol-3-phosphate dehydrogenase (NAD(P)+): SY85_20390.
sn-Glycerol 3-phosphate <=> Glycerone phosphate. sn-Glycerol 3-phosphate + NADP+ <=> Glycerone phosphate + NADPH + H+ (R00844, EC 1.1.1.94). Catalysed by glycerol-3-phosphate dehydrogenase (NAD(P)+): SY85_20390.
sn-Glycerol 3-phosphate <=> Glycerol. ATP + Glycerol <=> ADP + sn-Glycerol 3-phosphate (R00847, EC 2.7.1.30). Catalysed by glycerol kinase: glpK (SY85_02190).
sn-Glycerol 3-phosphate <=> Glycerone phosphate. sn-Glycerol 3-phosphate + FAD <=> Glycerone phosphate + FADH2 (R00848, EC 1.1.5.3). Catalysed by glycerol-3-phosphate dehydrogenase: SY85_02150.
sn-Glycerol 3-phosphate <=> 1-Acyl-sn-glycerol 3-phosphate. Acyl phosphate + sn-Glycerol 3-phosphate <=> 1-Acyl-sn-glycerol 3-phosphate + Orthophosphate (R12241, EC 2.3.1.275). Catalysed by acyl phosphate:glycerol-3-phosphate acyltransferase: SY85_01850.
1,2-Diacyl-sn-glycerol <=> Phosphatidate. ATP + 1,2-Diacyl-sn-glycerol <=> ADP + Phosphatidate (R02240, EC 2.7.1.107). Catalysed by diacylglycerol kinase (ATP): SY85_20605; diacylglycerol kinase (ATP): SY85_08830, SY85_17220.
N-Acetyl-D-glucosamine 6-phosphate <=> D-Glucosamine 6-phosphate. N-Acetyl-D-glucosamine 6-phosphate + H2O <=> D-Glucosamine 6-phosphate + Acetate (R02059, EC 3.5.1.25). Catalysed by N-acetylglucosamine-6-phosphate deacetylase: SY85_16770.
N-Acetyl-D-glucosamine 6-phosphate <=> N-Acetylmuramic acid 6-phosphate. (R)-Lactate + N-Acetyl-D-glucosamine 6-phosphate <=> N-Acetylmuramic acid 6-phosphate + H2O (R08555, EC 4.2.1.126). Catalysed by N-acetylmuramic acid 6-phosphate etherase: SY85_00100, SY85_14155.
Globotriaosylceramide <=> Globoside. H2O + Globoside <=> N-Acetyl-D-galactosamine + Globotriaosylceramide (R05963, EC 3.2.1.52). Catalysed by hexosaminidase: SY85_05215, SY85_12775, SY85_13700, SY85_14180, SY85_23035.
GM3 <=> GM2. GM2 + H2O <=> GM3 + N-Acetyl-D-galactosamine (R06004, EC 3.2.1.52). Catalysed by hexosaminidase: SY85_05215, SY85_12775, SY85_13700, SY85_14180, SY85_23035.
5-Dehydro-4-deoxy-D-glucuronate <=> (4S)-4,6-Dihydroxy-2,5-dioxohexanoate (R04383, EC 5.3.1.17). Catalysed by 4-deoxy-L-threo-5-hexosulose-uronate ketol-isomerase: SY85_03640.
4-Deoxy-L-threo-hex-4-enopyranuronate <=> 5-Dehydro-4-deoxy-D-glucuronate (R13196, EC 4.2.99.25). Catalysed by unsaturated pyranuronate lyase: SY85_01270, SY85_05155.
D-Glucose 6-phosphate <=> D-Glucose. ATP + D-Glucose <=> ADP + D-Glucose 6-phosphate (R00299, EC 2.7.1.2). Catalysed by glucokinase: SY85_04950; glucokinase: SY85_02435.
D-Glucose 6-phosphate <=> D-Fructose 6-phosphate (R00771, EC 5.3.1.9). Catalysed by glucose-6-phosphate isomerase: pgi.
Lactosylceramide <=> Glucosylceramide. Lactosylceramide + H2O <=> Glucosylceramide + D-Galactose (R03355, EC 3.2.1.23). Catalysed by beta-galactosidase: SY85_13635, SY85_17870.
Lactosylceramide sulfate <=> Gangliotriaosylceramide-II3 sulfate. Gangliotriaosylceramide-II3 sulfate + H2O <=> Lactosylceramide sulfate + N-Acetyl-D-galactosamine (R12963, EC 3.2.1.52). Catalysed by hexosaminidase: SY85_05215, SY85_12775, SY85_13700, SY85_14180, SY85_23035.
Glutathione <=> Cys-Gly. Glutathione + H2O <=> Cys-Gly + L-Glutamate (R00494, EC 3.4.19.13). Catalysed by gamma-glutamyltranspeptidase / glutathione hydrolase: SY85_08685, SY85_22790.
Glutathione <=> (5-L-Glutamyl)-L-amino acid. Glutathione + L-Amino acid <=> Cys-Gly + (5-L-Glutamyl)-L-amino acid (R01262, EC 2.3.2.2). Catalysed by gamma-glutamyltranspeptidase / glutathione hydrolase: SY85_08685, SY85_22790.
R-S-Glutathione <=> R-S-Cysteinylglycine. R-S-Glutathione + H2O <=> R-S-Cysteinylglycine + L-Glutamate (R03916, EC 2.3.2.2). Catalysed by gamma-glutamyltranspeptidase / glutathione hydrolase: SY85_08685, SY85_22790.
Glutathione disulfide <=> Glutathione. Hydrogen peroxide + 2 Glutathione <=> Glutathione disulfide + 2 H2O (R00274, EC 1.11.1.9). Catalysed by glutathione peroxidase: SY85_17550, SY85_18625, SY85_24225.
L-Fucono-1,5-lactone <=> L-Fuconate. L-Fucono-1,5-lactone + H2O <=> L-Fuconate (R10689, EC 3.1.1.120). Catalysed by L-fucono-1,5-lactonase: SY85_13660.
Peptide <=> L-Proline. Peptide + H2O <=> L-Proline + Peptide (R00135, EC 3.4.11.5). Catalysed by proline iminopeptidase: SY85_22735.
4-Hydroxy-2-oxoglutarate <=> Glyoxylate. 4-Hydroxy-2-oxoglutarate <=> Pyruvate + Glyoxylate (R00470, EC 4.1.3.42). Catalysed by 2-dehydro-3-deoxyphosphogluconate aldolase / (4S)-4-hydroxy-2-oxoglutarate aldolase: SY85_03535.
L-Asparagine <=> L-Aspartate. L-Asparagine + H2O <=> L-Aspartate + Ammonia (R00485, EC 3.5.1.1). Catalysed by L-asparaginase: SY85_19545, ansB (SY85_24590); L-asparaginase / beta-aspartyl-peptidase: SY85_22380.
L-Asparagine <=> L-Aspartate. ATP + L-Aspartate + L-Glutamine + H2O <=> AMP + Diphosphate + L-Asparagine + L-Glutamate (R00578, EC 6.3.5.4). Catalysed by asparagine synthase (glutamine-hydrolysing): SY85_12395, SY85_20265.
ITP <=> IMP. ITP + H2O <=> IMP + Diphosphate (R00720, EC 3.6.1.66). Catalysed by XTP/dITP diphosphohydrolase: SY85_06260.
ITP <=> IDP. ATP + IDP <=> ADP + ITP (R00722, EC 2.7.4.6). Catalysed by nucleoside-diphosphate kinase: SY85_02540.
Ethanol <=> Acetaldehyde. Ethanol + NADP+ <=> Acetaldehyde + NADPH + H+ (R00746, EC 1.1.1.2). Catalysed by alcohol dehydrogenase (NADP+): SY85_05855, SY85_05870, SY85_19575.
Ethanol <=> Acetaldehyde. Ethanol + NAD+ <=> Acetaldehyde + NADH + H+ (R00754, EC 1.1.1.1). Catalysed by S-(hydroxymethyl)glutathione dehydrogenase / alcohol dehydrogenase: SY85_15740.
Dolichyl phosphate D-mannose <=> GDP-mannose + Dolichyl phosphate. GDP-mannose + Dolichyl phosphate <=> GDP + Dolichyl phosphate D-mannose (R01009, EC 2.4.1.83). Catalysed by dolichol-phosphate mannosyltransferase: SY85_04805.
Histamine <=> L-Histidine. L-Histidine <=> Histamine + CO2 (R01167, EC 4.1.1.22). Catalysed by histidine decarboxylase: SY85_24805.
O-Acetyl-L-homoserine <=> L-Homocysteine. O-Acetyl-L-homoserine + Hydrogen sulfide <=> L-Homocysteine + Acetate (R01287, EC 2.5.1.49). Catalysed by O-acetylhomoserine (thiol)-lyase: SY85_02090.
2-Oxosuccinamate <=> Oxaloacetate. 2-Oxosuccinamate + H2O <=> Oxaloacetate + Ammonia (R00348, EC 3.5.1.3). Catalysed by omega-amidase: SY85_16190.
Acyl-[acyl-carrier protein] <=> trans-2,3-Dehydroacyl-[acyl-carrier protein]. Acyl-[acyl-carrier protein] + NADP+ <=> trans-2,3-Dehydroacyl-[acyl-carrier protein] + NADPH + H+ (R01404, EC 1.3.1.10). Catalysed by enoyl-[acyl-carrier protein] reductase I: SY85_09500.
1,4-beta-D-Xylan <=> D-Xylose. D-Xylose + 1,4-beta-D-Xylan <=> 1,4-beta-D-Xylan + H2O (R01433, EC 3.2.1.37). Catalysed by xylan 1,4-beta-xylosidase: SY85_02875, SY85_11560.
Cob(I)alamin <=> Cobamide coenzyme. ATP + Cob(I)alamin <=> Triphosphate + Cobamide coenzyme (R01492, EC 2.5.1.17). Catalysed by cob(I)alamin adenosyltransferase: SY85_09430.
Deoxycytidine <=> dCMP. dCMP + H2O <=> Deoxycytidine + Orthophosphate (R01664, EC 3.1.3.5). Catalysed by 5'-nucleotidase: SY85_08095; 5'/3'-nucleotidase: SY85_08895, SY85_14035.
Deoxycytidine <=> dCMP. ATP + Deoxycytidine <=> ADP + dCMP (R01666, EC 2.7.1.74). Catalysed by deoxyadenosine/deoxycytidine kinase: SY85_09350.
Pyridoxal <=> Pyridoxamine. Pyridoxamine + H2O + Oxygen <=> Pyridoxal + Ammonia + Hydrogen peroxide (R01710, EC 1.4.3.5). Catalysed by pyridoxamine 5'-phosphate oxidase: SY85_13285.
Pyridoxal <=> Pyridoxine. Pyridoxine + Oxygen <=> Pyridoxal + Hydrogen peroxide (R01711, EC 1.4.3.5). Catalysed by pyridoxamine 5'-phosphate oxidase: SY85_13285.
(R)-S-Lactoylglutathione <=> (R)-Lactate. (R)-S-Lactoylglutathione + H2O <=> Glutathione + (R)-Lactate (R01736, EC 3.1.2.6). Catalysed by hydroxyacylglutathione hydrolase: SY85_04860, SY85_12230, SY85_20620.
O-Acetyl-L-homoserine <=> L-Homoserine. Acetyl-CoA + L-Homoserine <=> CoA + O-Acetyl-L-homoserine (R01776, EC 2.3.1.31). Catalysed by homoserine O-acetyltransferase/O-succinyltransferase: SY85_02095.
O-Acetyl-L-homoserine <=> L-Homocysteine. O-Acetyl-L-homoserine + Thiosulfate + Thioredoxin + H+ <=> L-Homocysteine + Sulfite + Thioredoxin disulfide + Acetate (R02026). Catalysed by O-acetylhomoserine (thiol)-lyase: SY85_02090.
Imidazole-4-acetaldehyde <=> Imidazole-4-acetate. Imidazole-4-acetaldehyde + NAD+ + H2O <=> Imidazole-4-acetate + NADH + H+ (R04065, EC 1.2.1.3). Catalysed by aldehyde dehydrogenase (NAD+): SY85_18635.
Mannitol <=> D-Mannitol 1-phosphate. D-Mannitol 1-phosphate + H2O <=> Mannitol + Orthophosphate (R02167, EC 3.1.3.22). Catalysed by mannitol-1-/sugar-/sorbitol-6-/2-deoxyglucose-6-phosphatase: SY85_02855.
Nicotinamide-beta-riboside <=> Nicotinamide. Nicotinamide-beta-riboside + Orthophosphate <=> Nicotinamide + alpha-D-Ribose 1-phosphate (R02294, EC 2.4.2.1). Catalysed by purine-nucleoside phosphorylase: SY85_06355.
Nicotinamide-beta-riboside <=> Nicotinamide D-ribonucleotide. Nicotinamide D-ribonucleotide + H2O <=> Nicotinamide-beta-riboside + Orthophosphate (R02323, EC 3.1.3.5). Catalysed by 5'-nucleotidase: SY85_08095; 5'/3'-nucleotidase: SY85_08895, SY85_14035.
Nicotinamide D-ribonucleotide <=> NAD+. ATP + Nicotinamide D-ribonucleotide <=> Diphosphate + NAD+ (R00137, EC 2.7.7.18). Catalysed by nicotinate-nucleotide adenylyltransferase: SY85_15965.
2-Dehydro-3-deoxy-L-rhamnonate <=> 2,4-Diketo-3-deoxy-L-fuconate. 2-Dehydro-3-deoxy-L-rhamnonate + NAD+ <=> 2,4-Diketo-3-deoxy-L-fuconate + NADH + H+ (R11339, EC 1.1.1.401). Catalysed by 2-dehydro-3-deoxy-L-rhamnonate dehydrogenase (NAD+): SY85_11795.
Deoxycytidine <=> Deoxyuridine. Deoxycytidine + H2O <=> Deoxyuridine + Ammonia (R02485, EC 3.5.4.5). Catalysed by cytidine deaminase: SY85_02355.
Deoxyuridine <=> dUMP. ATP + Deoxyuridine <=> ADP + dUMP (R02099, EC 2.7.1.21). Catalysed by thymidine kinase: SY85_06845.
Deoxyuridine <=> dUMP. dUMP + H2O <=> Deoxyuridine + Orthophosphate (R02102, EC 3.1.3.5). Catalysed by 5'-nucleotidase: SY85_08095; 5'/3'-nucleotidase: SY85_08895, SY85_14035.
Deoxyuridine <=> Uracil. Deoxyuridine + Orthophosphate <=> Uracil + 2-Deoxy-D-ribose 1-phosphate (R02484, EC 2.4.2.3, 2.4.2.1). Catalysed by uridine phosphorylase: SY85_05560; purine-nucleoside phosphorylase: SY85_06355.
(R)-S-Lactoylglutathione <=> Methylglyoxal. (R)-S-Lactoylglutathione <=> Glutathione + Methylglyoxal (R02530, EC 4.4.1.5). Catalysed by lactoylglutathione lyase: SY85_09195, SY85_18190.
beta-D-Fructose 6-phosphate <=> alpha-D-Glucose 6-phosphate. alpha-D-Glucose 6-phosphate <=> beta-D-Fructose 6-phosphate (R02740, EC 5.3.1.9). Catalysed by glucose-6-phosphate isomerase: pgi.
2-Deoxy-D-ribose 5-phosphate <=> D-Glyceraldehyde 3-phosphate. 2-Deoxy-D-ribose 5-phosphate <=> D-Glyceraldehyde 3-phosphate + Acetaldehyde (R01066, EC 4.1.2.4). Catalysed by deoxyribose-phosphate aldolase: SY85_07450.
3-Oxoacyl-[acyl-carrier protein] <=> (3R)-3-Hydroxyacyl-[acyl-carrier protein]. (3R)-3-Hydroxyacyl-[acyl-carrier protein] + NADP+ <=> 3-Oxoacyl-[acyl-carrier protein] + NADPH + H+ (R02767, EC 1.1.1.100). Catalysed by 3-oxoacyl-[acyl-carrier protein] reductase: SY85_05735, SY85_14770.
(3R)-3-Hydroxyacyl-[acyl-carrier protein] <=> trans-2,3-Dehydroacyl-[acyl-carrier protein]. (3R)-3-Hydroxyacyl-[acyl-carrier protein] <=> trans-2,3-Dehydroacyl-[acyl-carrier protein] + H2O (R10208, EC 4.2.1.59). Catalysed by UDP-3-O-[3-hydroxymyristoyl] N-acetylglucosamine deacetylase / 3-hydroxyacyl-[acyl-carrier-protein] dehydratase: SY85_12135.
UDP-N-acetylmuramoyl-L-alanine <=> UDP-N-acetylmuramoyl-L-alanyl-D-glutamate. ATP + UDP-N-acetylmuramoyl-L-alanine + D-Glutamate <=> ADP + Orthophosphate + UDP-N-acetylmuramoyl-L-alanyl-D-glutamate (R02783, EC 6.3.2.9). Catalysed by UDP-N-acetylmuramoylalanine--D-glutamate ligase: SY85_08580.
UDP-N-acetylmuramoyl-L-alanyl-gamma-D-glutamyl-L-lysine <=> UDPMurNAc(oyl-L-Ala-D-gamma-Glu-L-Lys-D-Ala-D-Ala). ATP + UDP-N-acetylmuramoyl-L-alanyl-gamma-D-glutamyl-L-lysine + D-Alanyl-D-alanine <=> ADP + Orthophosphate + UDPMurNAc(oyl-L-Ala-D-gamma-Glu-L-Lys-D-Ala-D-Ala) (R04573, EC 6.3.2.10). Catalysed by Alr-MurF fusion protein: SY85_11910; UDP-N-acetylmuramoyl-tripeptide--D-alanyl-D-alanine ligase: SY85_11500.
UDPMurNAc(oyl-L-Ala-D-gamma-Glu-L-Lys-D-Ala-D-Ala) <=> MurAc(oyl-L-Ala-D-gamma-Glu-L-Lys-D-Ala-D-Ala)-diphospho-undecaprenol. UDPMurNAc(oyl-L-Ala-D-gamma-Glu-L-Lys-D-Ala-D-Ala) + di-trans,poly-cis-Undecaprenyl phosphate <=> UMP + MurAc(oyl-L-Ala-D-gamma-Glu-L-Lys-D-Ala-D-Ala)-diphospho-undecaprenol (R05629, EC 2.7.8.13). Catalysed by phospho-N-acetylmuramoyl-pentapeptide-transferase: SY85_08585.
MurAc(oyl-L-Ala-D-gamma-Glu-L-Lys-D-Ala-D-Ala)-diphospho-undecaprenol <=> Undecaprenyl-diphospho-N-acetylmuramoyl-(N-acetylglucosamine)-L-alanyl-gamma-D-glutamyl-L-lysyl-D-alanyl-D-alanine. MurAc(oyl-L-Ala-D-gamma-Glu-L-Lys-D-Ala-D-Ala)-diphospho-undecaprenol + UDP-N-acetyl-alpha-D-glucosamine <=> Undecaprenyl-diphospho-N-acetylmuramoyl-(N-acetylglucosamine)-L-alanyl-gamma-D-glutamyl-L-lysyl-D-alanyl-D-alanine + UDP (R05662, EC 2.4.1.227). Catalysed by UDP-N-acetylglucosamine--N-acetylmuramyl-(pentapeptide) pyrophosphoryl-undecaprenol N-acetylglucosamine transferase: SY85_08570.
XTP <=> Xanthosine 5'-phosphate. XTP + H2O <=> Xanthosine 5'-phosphate + Diphosphate (R02720, EC 3.6.1.66). Catalysed by XTP/dITP diphosphohydrolase: SY85_06260.
Pantetheine <=> Pantetheine 4'-phosphate. ATP + Pantetheine <=> ADP + Pantetheine 4'-phosphate (R02971, EC 2.7.1.33). Catalysed by type III pantothenate kinase: SY85_17285.
UDP-N-acetylmuramoyl-L-alanine <=> UDP-N-acetylmuramate. ATP + UDP-N-acetylmuramate + L-Alanine <=> ADP + Orthophosphate + UDP-N-acetylmuramoyl-L-alanine (R03193, EC 6.3.2.8). Catalysed by UDP-N-acetylmuramate--alanine ligase: SY85_08565.
4-Trimethylammoniobutanal <=> 4-Trimethylammoniobutanoate. 4-Trimethylammoniobutanal + NAD+ + H2O <=> 4-Trimethylammoniobutanoate + NADH + H+ (R03283, EC 1.2.1.3). Catalysed by aldehyde dehydrogenase (NAD+): SY85_18635.
3'-AMP <=> Adenosine. 3'-AMP + H2O <=> Adenosine + Orthophosphate (R01562, EC 3.1.3.6). Catalysed by 5'/3'-nucleotidase: SY85_08895, SY85_14035.
3'-UMP <=> Uridine. 3'-UMP + H2O <=> Uridine + Orthophosphate (R01877, EC 3.1.3.6). Catalysed by 5'/3'-nucleotidase: SY85_08895, SY85_14035.
Carbamate <=> Carbamoyl phosphate. ATP + Carbamate <=> ADP + Carbamoyl phosphate (R01395, EC 6.3.5.5). Catalysed by carbamoyl-phosphate synthase large subunit: SY85_18900, SY85_20110, SY85_23295; carbamoyl-phosphate synthase small subunit: SY85_06940.
D-Allose 6-phosphate <=> D-Allulose 6-phosphate (R09030, EC 5.3.1.6). Catalysed by ribose 5-phosphate isomerase B: SY85_12350, SY85_14510.
L-Selenocysteine <=> L-Alanine + Hydrogen selenide. L-Selenocysteine + Reduced acceptor <=> Hydrogen selenide + L-Alanine + Acceptor (R03599, EC 4.4.1.16). Catalysed by cysteine desulfurase / selenocysteine lyase: SY85_04905.
Hydrogen selenide <=> Selenophosphoric acid. ATP + Hydrogen selenide + H2O <=> AMP + Selenophosphoric acid + Orthophosphate (R03595, EC 2.7.9.3). Catalysed by selenide, water dikinase: SY85_15915.
Glutaminyl-tRNA <=> L-Glutamine. ATP + L-Glutamine + tRNA(Gln) <=> AMP + Diphosphate + Glutaminyl-tRNA (R03652, EC 6.1.1.18). Catalysed by glutaminyl-tRNA synthetase: SY85_03980.
2-Dehydro-3-deoxy-L-fuconate <=> L-Fuconate. L-Fuconate <=> 2-Dehydro-3-deoxy-L-fuconate + H2O (R03688, EC 4.2.1.68). Catalysed by L-fuconate dehydratase: SY85_13620.
Phylloquinone <=> Phylloquinol. Phylloquinone + NADH + H+ <=> Phylloquinol + NAD+ (R03816, EC 1.6.5.2). Catalysed by NAD(P)H dehydrogenase (quinone): SY85_16725.
3'-CMP <=> Cytidine. 3'-CMP + H2O <=> Cytidine + Orthophosphate (R02370, EC 3.1.3.6). Catalysed by 5'/3'-nucleotidase: SY85_08895, SY85_14035.
Globoside <=> alpha-D-Galactosyl-(1->4)-beta-D-galactosyl-(1->4)-beta-D-glucosyl-(1<->1)-ceramide. alpha-D-Galactosyl-(1->4)-beta-D-galactosyl-(1->4)-beta-D-glucosyl-(1<->1)-ceramide + N-Acetyl-D-galactosamine <=> Globoside + H2O (R04184, EC 3.2.1.52). Catalysed by hexosaminidase: SY85_05215, SY85_12775, SY85_13700, SY85_14180, SY85_23035.
N-Acetyl-D-galactosaminyl-(N-acetylneuraminyl)-D-galactosyl-D-glucosylceramide <=> GM3. N-Acetyl-D-galactosaminyl-(N-acetylneuraminyl)-D-galactosyl-D-glucosylceramide + H2O <=> GM3 + N-Acetyl-D-galactosamine (R04586, EC 3.2.1.52). Catalysed by hexosaminidase: SY85_05215, SY85_12775, SY85_13700, SY85_14180, SY85_23035.
5-Hydroxyindoleacetaldehyde <=> 5-Hydroxyindoleacetate. 5-Hydroxyindoleacetaldehyde + NAD+ + H2O <=> 5-Hydroxyindoleacetate + H+ + NADH (R04903, EC 1.2.1.3). Catalysed by aldehyde dehydrogenase (NAD+): SY85_18635.
5-Hydroxykynurenamine <=> 5-Hydroxykynurenine. 5-Hydroxykynurenamine + CO2 <=> 5-Hydroxykynurenine (R04909, EC 4.1.1.28). Catalysed by aromatic-L-amino-acid/L-tryptophan decarboxylase: SY85_00410, SY85_10205.
Se-Methyl-L-selenocysteine <=> Methaneselenol. Se-Methyl-L-selenocysteine + H2O <=> Pyruvate + Ammonia + Methaneselenol (R09366, EC 4.4.1.1). Catalysed by cystathionine gamma-lyase: SY85_12405.
L-Selenocystathionine <=> Selenohomocysteine. L-Selenocystathionine + H2O <=> Selenohomocysteine + Ammonia + Pyruvate (R04941, EC 4.4.1.13). Catalysed by cysteine-S-conjugate beta-lyase: SY85_19795.
Selenohomocysteine <=> L-Selenomethionine. Selenohomocysteine + 5-Methyltetrahydropteroyltri-L-glutamate <=> L-Selenomethionine + Tetrahydropteroyltri-L-glutamate (R09365, EC 2.1.1.13). Catalysed by 5-methyltetrahydrofolate--homocysteine methyltransferase: SY85_13240.
L-Selenomethionine <=> Methaneselenol. L-Selenomethionine + H2O <=> Methaneselenol + Ammonia + 2-Oxobutanoate (R04770, EC 4.4.1.1). Catalysed by cystathionine gamma-lyase: SY85_12405.
L-Selenomethionine <=> Selenomethionyl-tRNA(Met). ATP + L-Selenomethionine + tRNA(Met) <=> AMP + Diphosphate + Selenomethionyl-tRNA(Met) (R04773, EC 6.1.1.10). Catalysed by methionyl-tRNA synthetase: SY85_08500.
D-Urobilinogen <=> Bilirubin beta-diglucuronide. Bilirubin beta-diglucuronide + 2 H2O + 3 Reduced acceptor <=> D-Urobilinogen + 2 D-Glucuronate + 3 Acceptor (R04979, EC 3.2.1.31). Catalysed by beta-glucuronidase: SY85_14130.
GA2 <=> Lactosylceramide. GA2 + H2O <=> Lactosylceramide + N-Acetyl-D-galactosamine (R03492, EC 3.2.1.52). Catalysed by hexosaminidase: SY85_05215, SY85_12775, SY85_13700, SY85_14180, SY85_23035.
Guanosine 3'-phosphate <=> Guanosine. Guanosine 3'-phosphate + H2O <=> Guanosine + Orthophosphate (R02148, EC 3.1.3.6). Catalysed by 5'/3'-nucleotidase: SY85_08895, SY85_14035.
trans-3-Chloroacrylic acid <=> trans-3-Chloroallyl aldehyde. trans-3-Chloroallyl aldehyde + H2O <=> trans-3-Chloroacrylic acid + 2 H+ (R05237, EC 1.2.1.3). Catalysed by aldehyde dehydrogenase (NAD+): SY85_18635.
trans-3-Chloroallyl aldehyde <=> trans-3-Chloro-2-propene-1-ol. trans-3-Chloro-2-propene-1-ol + NAD+ <=> trans-3-Chloroallyl aldehyde + NADH + H+ (R05233, EC 1.1.1.1). Catalysed by S-(hydroxymethyl)glutathione dehydrogenase / alcohol dehydrogenase: SY85_15740.
cis-3-Chloroacrylic acid <=> cis-3-Chloroallyl aldehyde. cis-3-Chloroallyl aldehyde + H2O <=> cis-3-Chloroacrylic acid + 2 H+ (R05238, EC 1.2.1.3). Catalysed by aldehyde dehydrogenase (NAD+): SY85_18635.
cis-3-Chloroallyl aldehyde <=> cis-3-Chloro-2-propene-1-ol. cis-3-Chloro-2-propene-1-ol + NAD+ <=> cis-3-Chloroallyl aldehyde + NADH + H+ (R05234, EC 1.1.1.1). Catalysed by S-(hydroxymethyl)glutathione dehydrogenase / alcohol dehydrogenase: SY85_15740.
Chloroacetic acid <=> Chloroacetaldehyde. Chloroacetaldehyde + NAD+ + H2O <=> Chloroacetic acid + NADH + H+ (R05286, EC 1.2.1.3). Catalysed by aldehyde dehydrogenase (NAD+): SY85_18635.
4-Chlorocatechol <=> 5-Chloro-2-hydroxymuconic semialdehyde. 4-Chlorocatechol + Oxygen <=> 5-Chloro-2-hydroxymuconic semialdehyde (R05406, EC 1.13.11.2). Catalysed by catechol 2,3-dioxygenase: SY85_03885.
L-Allothreonine <=> Glycine. L-Allothreonine <=> Glycine + Acetaldehyde (R06171, EC 4.1.2.48). Catalysed by threonine aldolase: SY85_02050.
Linamarin <=> Acetone cyanohydrin. Linamarin + H2O <=> Acetone cyanohydrin + beta-D-Glucose (R10040, EC 3.2.1.21). Catalysed by beta-glucosidase: SY85_05315, SY85_09690, SY85_11550.
Propan-2-ol <=> Acetone. Propan-2-ol + NAD+ <=> Acetone + NADH + H+ (R10703, EC 1.1.1.-). Catalysed by alcohol dehydrogenase: SY85_15625.
(S)-2-Aminobutanoate <=> 2-Oxobutanoate. (S)-2-Aminobutanoate + 2-Oxoglutarate <=> 2-Oxobutanoate + L-Glutamate (R10991, EC 2.6.1.42). Catalysed by branched-chain amino acid aminotransferase: SY85_03430, SY85_06250.
Acyl-[acyl-carrier protein] <=> Acyl phosphate. Acyl-[acyl-carrier protein] + Orthophosphate <=> Acyl phosphate + Acyl-carrier protein (R12240, EC 2.3.1.274). Catalysed by phosphate acyltransferase: SY85_24440.
Daidzin <=> Daidzein. Daidzin + H2O <=> Daidzein + beta-D-Glucose (R13051, EC 3.2.1.21). Catalysed by beta-glucosidase: SY85_05315, SY85_09690, SY85_11550.
beta-L-Fucopyranose <=> L-Fucono-1,5-lactone. beta-L-Fucopyranose + NADP+ <=> L-Fucono-1,5-lactone + NADPH + H+ (R13105, EC 1.1.1.435). Catalysed by L-fucose dehydrogenase: SY85_13655.
Acyl-[acyl-carrier protein] + Malonyl-[acyl-carrier protein] <=> 3-Oxoacyl-[acyl-carrier protein] + CO2 + Acyl-carrier protein (R02768, EC 2.3.1.179). Catalysed by 3-oxoacyl-[acyl-carrier-protein] synthase II: SY85_11970.

## Other genes on the map
SY85_05190: hypothetical protein [K00406]
SY85_12005: fatty acid desaturase [K00507; EC 1.14.19.1]
SY85_19670: fatty acid desaturase [K00507; EC 1.14.19.1]
SY85_19065: ATP F0F1 synthase subunit alpha [K02111; EC 7.1.2.2, 7.2.2.1]
SY85_08635: ATP synthase subunit beta [K02112; EC 7.1.2.2, 7.2.2.1]
SY85_19050: ATP synthase F1 subunit delta [K02113]
SY85_08630: ATP synthase subunit epsilon [K02114]
SY85_07405: ATP F0F1 synthase subunit gamma [K02115]
SY85_03510: hypothetical protein [K02274; EC 7.1.1.9]
SY85_03505: hypothetical protein [K02275; EC 7.1.1.9]
SY85_16860: cytochrome oxidase subunit III [K02276; EC 7.1.1.9]
SY85_16865: cytochrome c oxidase subunit III [K02276; EC 7.1.1.9]
SY85_23670: hypothetical protein [K02276; EC 7.1.1.9]
SY85_03390: glucosamine-6-phosphate deaminase [K02564; EC 3.5.99.6]
SY85_14165: glucosamine-6-phosphate deaminase [K02564; EC 3.5.99.6]
SY85_08595: peptidoglycan glycosyltransferase [K03587; EC 3.4.16.4]
SY85_16235: peptidoglycan transglycosylase [K03814; EC 2.4.99.28]
SY85_06405: peptidoglycan glycosyltransferase [K05366; EC 2.4.99.28, 3.4.16.4]
SY85_08840: glycosyl transferase [K05367; EC 2.4.99.28]
SY85_18645: peptidoglycan glycosyltransferase [K05515; EC 3.4.16.4]
SY85_04765: D-alanyl-D-alanine carboxypeptidase [K07259; EC 3.4.16.4, 3.4.21.-]
SY85_17490: hypothetical protein [K07259; EC 3.4.16.4, 3.4.21.-]
SY85_02890: hypothetical protein [K08738]
SY85_05200: bifunctional cbb3-type cytochrome c oxidase subunit I/II [K15862; EC 7.1.1.9]

This pathway is Metabolic pathways - Flavisolibacter tropicus.
KEGG pathway fla01100

## Modules complete in this genome
Lysine biosynthesis, DAP aminotransferase pathway, aspartate => lysine (M00527)
Valine/isoleucine biosynthesis, pyruvate => valine / 2-oxobutanoate => isoleucine (M00019)
Cysteine biosynthesis, serine => cysteine (M00021)
Tryptophan biosynthesis, chorismate => tryptophan (M00023)
C10-C20 isoprenoid biosynthesis, bacteria (M00364)
Histidine biosynthesis, PRPP => histidine (M00026)
Ornithine biosynthesis, glutamate => ornithine (M00028)
Methionine degradation (M00035)
De novo purine biosynthesis, PRPP + glutamine => IMP (M00048)
Adenine ribonucleotide biosynthesis, IMP => ADP,ATP (M00049)
Guanine ribonucleotide biosynthesis, IMP => GDP,GTP (M00050)
Pyrimidine ribonucleotide biosynthesis, UMP => UDP/UTP,CDP/CTP (M00052)
Deoxyribonucleotide biosynthesis, ADP/GDP/CDP/UDP => dATP/dGTP/dCTP/dUTP (M00053)
beta-Oxidation, acyl-CoA synthesis (M00086)
CMP-KDO biosynthesis, ribulose-5P => CMP-KDO (M00063)
Cysteine biosynthesis, homocysteine + serine => cysteine (M00338)
Histidine degradation, histidine => N-formiminoglutamate => glutamate (M00045)
NADH:quinone oxidoreductase, prokaryotes (M00144)
Citrate cycle, first carbon oxidation, oxaloacetate => 2-oxoglutarate (M00010)
Citrate cycle, second carbon oxidation, 2-oxoglutarate => oxaloacetate (M00011)
Glycolysis, core module involving three-carbon compounds (M00002)
Gluconeogenesis, oxaloacetate => fructose-6P (M00003)
Pentose phosphate pathway (Pentose phosphate cycle) (M00004)
PRPP biosynthesis, ribose-5P => PRPP (M00005)
Pentose phosphate pathway, oxidative phase, glucose-6P => ribulose-5P (M00006)
Glycolysis (Embden-Meyerhof pathway), glucose => pyruvate (M00001)
NAD biosynthesis, aspartate => quinolinate => NAD (M00115)
Pentose phosphate pathway, non-oxidative phase, fructose-6P => ribose-5P (M00007)
Citrate cycle (TCA cycle, Krebs cycle) (M00009)
Threonine biosynthesis, aspartate => homoserine => threonine (M00018)
Coenzyme A biosynthesis, pantothenate => CoA (M00120)
Heme biosynthesis, plants and bacteria, glutamate => heme (M00121)
C5 isoprenoid biosynthesis, non-mevalonate pathway (M00096)
Lycopene biosynthesis, geranylgeranyl-PP => lycopene (M00097)
Cytochrome c oxidase, prokaryotes (M00155)
Glycine cleavage system (M00621)
Isoleucine biosynthesis, threonine => 2-oxobutanoate => isoleucine (M00570)
Galacturonate degradation, bacteria, galacturonate => pyruvate + glyceraldehyde-3P (M00631)
F-type ATPase, prokaryotes and chloroplasts (M00157)
Fatty acid biosynthesis, initiation (M00082)
Fatty acid biosynthesis, elongation (M00083)
CAM (Crassulacean acid metabolism), dark (M00168)
Pyruvate oxidation, pyruvate => acetyl-CoA (M00307)
Phosphatidylethanolamine (PE) biosynthesis, PA => PS => PE (M00093)
dTDP-L-Rha biosynthesis, Glc-1P => dTDP-L-Rha (M00793)
Glycogen biosynthesis, glucose-1P => glycogen/starch (M00854)
Lipoic acid biosynthesis, plants and bacteria, octanoyl-ACP => dihydrolipoyl-E2/H (M00881)
Proline degradation, proline => glutamate (M00970)
Proline metabolism (M00972)
GDP-L-Fuc biosynthesis, GDP-Man => GDP-L-Fuc (M01016)
UDP-GalNAcA biosynthesis, UDP-GlcNAc => UDP-GalNAcA (M01036)
PreQ1 biosynthesis, GTP => 7-Aminomethyl-7-deazaguanine (M00988)
UDP-GlcA/GalA biosynthesis, UDP-Glc => UDP-GlcA => UDP-GalA (M00999)
UDP-ManNAc3NAcA biosynthesis, UDP-GlcNAc => UDP-ManNAc3NAcA (M01035)
GDP-D-Rha4N biosynthesis, Fru-6P => GDP-D-Rha4N (M01006)
UDP-Galf biosynthesis, UDP-Glc => UDP-Galf (M01004)
Zeaxanthin biosynthesis, lycopene => beta-carotene => zeaxanthin (M01045)
GDP-Man biosynthesis, Fru-6P => GDP-Man (M01000)

## Related pathways
Glycolysis / Gluconeogenesis; Citrate cycle (TCA cycle); Pentose phosphate pathway; Pentose and glucuronate interconversions; Fructose and mannose metabolism; Galactose metabolism; Ascorbate and aldarate metabolism; Fatty acid biosynthesis; Fatty acid degradation; Steroid biosynthesis; Ubiquinone and other terpenoid-quinone biosynthesis; Oxidative phosphorylation; Arginine biosynthesis; Purine metabolism; Pyrimidine metabolism; Alanine, aspartate and glutamate metabolism; Glycine, serine and threonine metabolism; Monobactam biosynthesis; Cysteine and methionine metabolism; Valine, leucine and isoleucine degradation; Valine, leucine and isoleucine biosynthesis; Lysine biosynthesis; Lysine degradation; Penicillin and cephalosporin biosynthesis; Arginine and proline metabolism; Histidine metabolism; Tyrosine metabolism; Phenylalanine metabolism; Chlorocyclohexane and chlorobenzene degradation; Benzoate degradation; Fluorobenzoate degradation; Tryptophan metabolism; Phenylalanine, tyrosine and tryptophan biosynthesis; Novobiocin biosynthesis; beta-Alanine metabolism; Taurine and hypotaurine metabolism; Selenocompound metabolism; Cyanoamino acid metabolism; D-Amino acid metabolism; Glutathione metabolism; Starch and sucrose metabolism; Other glycan degradation; Amino sugar and nucleotide sugar metabolism; Streptomycin biosynthesis; Polyketide sugar unit biosynthesis; Acarbose and validamycin biosynthesis; Lipopolysaccharide biosynthesis; O-Antigen nucleotide sugar biosynthesis; O-Antigen repeat unit biosynthesis; Exopolysaccharide biosynthesis; Peptidoglycan biosynthesis; Teichoic acid biosynthesis; Glycerolipid metabolism; Inositol phosphate metabolism; Glycerophospholipid metabolism; alpha-Linolenic acid metabolism; Sphingolipid metabolism; Pyruvate metabolism; Xylene degradation; Toluene degradation; Chloroalkane and chloroalkene degradation; Naphthalene degradation; Aminobenzoate degradation; Glyoxylate and dicarboxylate metabolism; Propanoate metabolism; Styrene degradation; Butanoate metabolism; C5-Branched dibasic acid metabolism; One carbon pool by folate; Methane metabolism; Thiamine metabolism; Riboflavin metabolism; Vitamin B6 metabolism; Nicotinate and nicotinamide metabolism; Pantothenate and CoA biosynthesis; Biotin metabolism; Lipoic acid metabolism; Folate biosynthesis; Porphyrin metabolism; Terpenoid backbone biosynthesis; Carotenoid biosynthesis; Pinene, camphor and geraniol degradation; Nitrogen metabolism; Sulfur metabolism; Caprolactam degradation; Degradation of flavonoids; Biosynthesis of various plant secondary metabolites; Biosynthesis of unsaturated fatty acids
